1520815.0 (lanl/friendlyNets): Starch and sucrose metabolism
Organism: Ruminococcaceae bacterium D5
5 reactions and 4 genes.
The model file names no subsystems; reactions are grouped by the subsystem or pathway that their identifiers have in BiGG, VMH, KEGG or MetaCyc, so a group may be only a fragment of its pathway.

1. ATP:alpha-D-glucose-1-phosphate adenylyltransferase (rxn00695_c0), EC 2.7.7.27
   ATP + Glucose-1-phosphate -> ADPglucose + PPi  (cytosol)
   Genes: SFJ13382.1 and SFJ13445.1

2. Maltose:phosphate 1-beta-D-glucosyltransferase (rxn01132_c0), EC 2.4.1.8
   Phosphate + Maltose <-> beta-D-Glucose 1-phosphate + D-Glucose  (cytosol)
   Genes: SFI43459.1

3. Amylomaltase (maltotetraose) (rxn08127_c0), EC 2.4.1.25, 2.4.1.8, 3.2.1.20
   Maltose + Maltotetraose <-> D-Glucose + Maltopentaose  (cytosol)
   Genes: SFI65755.1

4. Amylomaltase (maltopentaose) (rxn08128_c0), EC 2.4.1.25, 2.4.1.8, 3.2.1.20
   Maltose + Maltopentaose <-> Maltohexaose + D-Glucose  (cytosol)
   Genes: SFI65755.1

5. Amylomaltase (maltotriose) (rxn08126_c0), EC 2.4.1.25, 2.4.1.8, 3.2.1.20
   Amylotriose + Maltose <-> D-Glucose + Maltotetraose  (cytosol)
   Genes: SFI65755.1